Cyanoamino acid metabolism - Arthrobacter sp. YN
KEGG pathway arn00460
Organism: Arthrobacter sp. YN (Prokaryotes > Bacteria > Actinomycetota > Arthrobacter)
Genes are placed on KEGG's reference pathway by orthology. The organism may not use every step.
Only part of this genome's gene assignments is listed here.
Class: Metabolism > Metabolism of other amino acids

Reactions
- 3-Cyano-L-alanine => gamma-Glutamyl-beta-cyanoalanine. 3-Cyano-L-alanine + L-Glutamate <=> gamma-Glutamyl-beta-cyanoalanine + H2O (R03970, EC 2.3.2.2). Catalysed by gamma-glutamyltranspeptidase / glutathione hydrolase: ggt (CGK93_19545).
- 3-Aminopropiononitrile => gamma-Glutamyl-beta-aminopropiononitrile. 3-Aminopropiononitrile + L-Glutamate <=> gamma-Glutamyl-beta-aminopropiononitrile + H2O (R03971, EC 2.3.2.2). Catalysed by gamma-glutamyltranspeptidase / glutathione hydrolase: ggt.
- Dhurrin => (S)-4-Hydroxymandelonitrile. Dhurrin + H2O <=> (S)-4-Hydroxymandelonitrile + beta-D-Glucose (R10035, EC 3.2.1.21). Catalysed by beta-glucosidase: CGK93_03435; beta-glucosidase: CGK93_00580, CGK93_10020, CGK93_10435, CGK93_16835.
- Glycine <=> L-Serine. 5,10-Methylenetetrahydrofolate + Glycine + H2O <=> Tetrahydrofolate + L-Serine (R00945, EC 2.1.2.1). Catalysed by glycine hydroxymethyltransferase: CGK93_06490, CGK93_21280, CGK93_22505.
- Prunasin => Mandelonitrile. Prunasin + H2O <=> Mandelonitrile + D-Glucose (R02558, EC 3.2.1.21). Catalysed by beta-glucosidase: CGK93_03435; beta-glucosidase: CGK93_00580, CGK93_10020, CGK93_10435, CGK93_16835.
- Amygdalin => Prunasin. Prunasin + D-Glucose <=> Amygdalin + H2O (R02985, EC 3.2.1.21). Catalysed by beta-glucosidase: CGK93_03435; beta-glucosidase: CGK93_00580, CGK93_10020, CGK93_10435, CGK93_16835.
- Lotaustralin => (2R)-2-Hydroxy-2-methylbutanenitrile. Lotaustralin + H2O <=> (2R)-2-Hydroxy-2-methylbutanenitrile + beta-D-Glucose (R10039, EC 3.2.1.21). Catalysed by beta-glucosidase: CGK93_03435; beta-glucosidase: CGK93_00580, CGK93_10020, CGK93_10435, CGK93_16835.
- Linamarin => Acetone cyanohydrin. Linamarin + H2O <=> Acetone cyanohydrin + beta-D-Glucose (R10040, EC 3.2.1.21). Catalysed by beta-glucosidase: CGK93_03435; beta-glucosidase: CGK93_00580, CGK93_10020, CGK93_10435, CGK93_16835.
